Transport, ER membrane to vacuolar membrane in Yarrowia lipolytica
Subsystem of v4.1.2 (Halion1/dFBA-Y.lipo), a genome-scale metabolic model of Yarrowia lipolytica. It holds 7 reactions.

1. phosphatidate transport, ER membrane-vacuolar membrane
   phosphatidate [endoplasmic reticulum membrane] <-> phosphatidate [vacuolar membrane]
   Note: Collapsed lipid metabolism

2. 1-phosphatidyl-1D-myo-inositol transport, ER membrane-vacuolar membrane
   1-phosphatidyl-1D-myo-inositol [endoplasmic reticulum membrane] <-> 1-phosphatidyl-1D-myo-inositol [vacuolar membrane]
   Note: Collapsed lipid metabolism

3. phosphatidyl-L-serine transport, ER membrane-vacuolar membrane
   phosphatidyl-L-serine [endoplasmic reticulum membrane] <-> phosphatidyl-L-serine [vacuolar membrane]
   Note: Collapsed lipid metabolism

4. phosphatidylethanolamine transport, vacuolar membrane-ER membrane
   phosphatidylethanolamine [vacuolar membrane] <-> phosphatidylethanolamine [endoplasmic reticulum membrane]
   Note: Collapsed lipid metabolism

5. 1-phosphatidyl-1D-myo-inositol 3-phosphate transport, vacuolar membrane-ER membrane
   1-phosphatidyl-1D-myo-inositol 3-phosphate [vacuolar membrane] <-> 1-phosphatidyl-1D-myo-inositol 3-phosphate [endoplasmic reticulum membrane]
   Note: Collapsed lipid metabolism

6. 1-phosphatidyl-1D-myo-inositol 3-phosphate transport, vacuolar membrane-Golgi membrane
   1-phosphatidyl-1D-myo-inositol 3-phosphate [vacuolar membrane] <-> 1-phosphatidyl-1D-myo-inositol 3-phosphate [Golgi membrane]
   Note: Collapsed lipid metabolism

7. 1-phosphatidyl-1D-myo-inositol 3,5-bisphosphate transport, vacuolar membrane-cell envelope
   1-phosphatidyl-1D-myo-inositol 3,5-bisphosphate [vacuolar membrane] <-> 1-phosphatidyl-1D-myo-inositol 3,5-bisphosphate [cell envelope]
   Note: Collapsed lipid metabolism